Path2Models BMID000000142214: Carbon fixation in photosynthetic organisms
Organism: Vibrio cholerae serotype O1 (strain ATCC 39541 / Ogawa 395 / O395)
20 reactions and 40 genes.
The model assigns no subsystems; reactions are grouped by the KEGG pathway of their KEGG reaction, so a group may be only a fragment of its pathway. Arrows are two-way because the pipeline did not curate directions.

1. D-fructose-1,6-bisphosphate D-glyceraldehyde-3-phosphate-lyase (glycerone-phosphate-forming) (MNXR2184_i), EC 4.1.2.13
   D-fructofuranose 1,6-bisphosphate(4-) ⇌ D-glyceraldehyde 3-phosphate + glycerone phosphate  (intracellular)
   Genes: VC395_0522 or MetaCyc_GI4W_149_MONOMER

2. D-glyceraldehyde-3-phosphate:NAD+ oxidoreductase (phosphorylating) (MNXR2549_i), EC 1.2.1.12, 1.2.1.13, 1.2.1.59
   H(+) + NADH(2-) + 3-phosphonato-D-glyceroyl phosphate(4-) ⇌ D-glyceraldehyde 3-phosphate + NAD(+) + phosphate  (intracellular)
   Genes: VC395_1084 or VC395_2115 or VC395_A0867 or MetaCyc_GI4W_681_MONOMER or MetaCyc_GI4W_1671_MONOMER or MetaCyc_GI4W_3258_MONOMER

3. D-glyceraldehyde-3-phosphate aldose-ketose-isomerase (MNXR5115_i), EC 5.3.1.1
   glycerone phosphate ⇌ D-glyceraldehyde 3-phosphate  (intracellular)
   Genes: VC395_2783 or MetaCyc_GI4W_2303_MONOMER

4. Sedoheptulose-7-phosphate:D-glyceraldehyde-3-phosphate glycolaldehyde transferase (MNXR56324_i), EC 2.2.1.1
   sedoheptulose 7-phosphate(2-) + D-glyceraldehyde 3-phosphate ⇌ D-xylulose 5-phosphate(2-) + D-ribose 5-phosphate  (intracellular)
   Genes: VC395_0517 or VC395_A0691 or MetaCyc_GI4W_144_MONOMER or MetaCyc_GI4W_3428_MONOMER

5. D-ribose-5-phosphate aldose-ketose-isomerase (MNXR55894_i), EC 5.3.1.20, 5.3.1.6
   D-ribulose 5-phosphate(2-) ⇌ D-ribose 5-phosphate  (intracellular)
   Genes: VC395_2594 or MetaCyc_GI4W_2124_MONOMER

6. D-Ribulose-5-phosphate 3-epimerase (MNXR4653_i), EC 5.1.3.1
   D-xylulose 5-phosphate(2-) ⇌ D-ribulose 5-phosphate(2-)  (intracellular)
   Genes: VC395_2738 or MetaCyc_GI4W_2262_MONOMER

7. ATP:D-ribulose-5-phosphate 1-phosphotransferase (MNXR8268_i), EC 2.7.1.19
   H(+) + D-ribulose 1,5-bisphosphate(4-) + ADP ⇌ D-ribulose 5-phosphate(2-) + ATP  (intracellular)
   Genes: VC395_2726 or MetaCyc_GI4W_2250_MONOMER

8. D-Fructose 6-phosphate:D-glyceraldehyde-3-phosphate glycolaldehyde transferase (MNXR35646_i), EC 2.2.1.1
   D-xylulose 5-phosphate(2-) + D-erythrose 4-phosphate(2-) ⇌ D-glyceraldehyde 3-phosphate + beta-D-fructofuranose 6-phosphate(2-)  (intracellular)
   Genes: VC395_0517 or VC395_A0691 or MetaCyc_GI4W_144_MONOMER or MetaCyc_GI4W_3428_MONOMER

9. D-glyceraldehyde-3-phosphate:NADP+ oxidoreductase (phosphorylating) (MNXR2550_i), EC 1.2.1.13, 1.2.1.59
   H(+) + 3-phosphonato-D-glyceroyl phosphate(4-) + NADPH ⇌ NADP(+) + D-glyceraldehyde 3-phosphate + phosphate  (intracellular)
   Genes: VC395_1084 or VC395_2115 or VC395_A0867

10. (S)-Malate:NADP+ oxidoreductase(oxaloacetate-decarboxylating) (MNXR3471_i), EC 1.1.1.38, 1.1.1.39, 1.1.1.40, 4.1.1.3
   CO(2) + pyruvate + NADPH ⇌ NADP(+) + (S)-malate  (intracellular)
   Genes: VC395_2794 or MetaCyc_GI4W_2314_MONOMER

11. (S)-malate:NAD+ oxidoreductase (MNXR3464_i), EC 1.1.1.299, 1.1.1.37, 1.1.1.38
   H(+) + NADH(2-) + oxaloacetate ⇌ NAD(+) + (S)-malate  (intracellular)
   Genes: VC395_0476 or MetaCyc_GI4W_2845_MONOMER

12. (S)-malate:NAD+ oxidoreductase (decarboxylating) (MNXR3470_i), EC 1.1.1.38, 1.1.1.39, 1.1.1.40, 4.1.1.3
   NAD(+) + (S)-malate ⇌ NADH(2-) + CO(2) + pyruvate  (intracellular)
   Genes: VC395_1307 or VC395_2794 or MetaCyc_GI4W_903_MONOMER

13. ATP:oxaloacetate carboxy-lyase (transphosphorylating;phosphoenolpyruvate-forming) (MNXR4383_i), EC 4.1.1.49
   CO(2) + ADP + phosphoenolpyruvate ⇌ ATP + oxaloacetate  (intracellular)
   Genes: VC395_2850 or VC395_2759 or MetaCyc_GI4W_2369_MONOMER

14. phosphate:oxaloacetate carboxy-lyase (adding phosphate;phosphoenolpyruvate-forming) (MNXR4381_i), EC 4.1.1.31
   H(+) + oxaloacetate + phosphate ⇌ CO(2) + H2O + phosphoenolpyruvate  (intracellular)
   Genes: VC395_2759 or VC395_2850

15. (S)-malate:NADP+ oxidoreductase (MNXR3468_i), EC 1.1.1.299, 1.1.1.82
   H(+) + oxaloacetate + NADPH ⇌ NADP(+) + (S)-malate  (intracellular)
   Genes: VC395_0476 or MetaCyc_GI4W_2314_MONOMER

16. L-Aspartate:2-oxoglutarate aminotransferase (MNXR32641_i), EC 2.6.1.1
   oxaloacetate + L-glutamate ⇌ 2-oxoglutarate + L-aspartate(1-)  (intracellular)
   Genes: VC395_2092 or MetaCyc_GI4W_1648_MONOMER

17. L-Alanine:2-oxoglutarate aminotransferase (MNXR32635_i), EC 2.6.1.2
   pyruvate + L-glutamate ⇌ 2-oxoglutarate + L-alanine zwitterion  (intracellular)
   Genes: VC395_2092 or VC395_0436 or VC395_2020 or MetaCyc_GI4W_1648_MONOMER

18. D-Fructose-1,6-bisphosphate 1-phosphohydrolase (MNXR39683_i), EC 3.1.3.11
   H2O + D-fructofuranose 1,6-bisphosphate(4-) ⇌ beta-D-fructofuranose 6-phosphate(2-) + phosphate  (intracellular)
   Genes: VC395_2657 or VC395_2801 or VC395_2802 or MetaCyc_GI4W_2182_MONOMER or MetaCyc_GI4W_2320_MONOMER

19. Sedoheptulose 1,7-bisphosphate D-glyceraldehyde-3-phosphate-lyase (MNXR2186_i), EC 4.1.2.-, 4.1.2.13
   D-erythrose 4-phosphate(2-) + glycerone phosphate ⇌ sedoheptulose 1,7-bisphosphate(4-)  (intracellular)
   Genes: VC395_0522

20. ATP:3-phospho-D-glycerate 1-phosphotransferase (MNXR4189_i), EC 2.7.2.3
   3-phosphonato-D-glyceroyl phosphate(4-) + ADP ⇌ 3-phospho-D-glycerate + ATP  (intracellular)
   Genes: VC395_0521 or MetaCyc_GI4W_148_MONOMER